One subsystem of Latilactobacillus_curvatus_ELA214061_testmultiplegenomes (TheMEMOLab/SalmonMicrobialGenomeAtlas_SMGA), a genome-scale metabolic model of Latilactobacillus curvatus: 6 reactions and 4 genes.
The model file names no subsystems; reactions are grouped by the subsystem or pathway that their identifiers have in BiGG, VMH, KEGG or MetaCyc, so a group may be only a fragment of its pathway.

- ATP + D-Glucose <-> ADP + H+ + D-Glucose 6-phosphate in the cytosol. ATP D glucose 6 phosphotransferase (EC 2.7.1.1, 2.7.1.2), encoded by Latilactobacillus_curvatus_ELA214061__testmultiplegenomes.RAST.CDS.578.
- H2O + 1D-myo-Inositol 3-phosphate -> Phosphate + Myo-Inositol in the cytosol. 1D myo Inositol 3 phosphate phosphohydrolase (EC 3.1.3.25), encoded by Latilactobacillus_curvatus_ELA214061__testmultiplegenomes.RAST.CDS.914.
- D-Glucose 1-phosphate + DTTP -> Diphosphate + DTDPglucose in the cytosol. dTTP alpha D glucose 1 phosphate thymidylyltransferase (EC 2.7.7.24), encoded by unknown gene.
- DTDPglucose -> H2O + DTDP-4-dehydro-6-deoxy-D-glucose in the cytosol. dTDPglucose 4 6 hydro lyase (EC 4.2.1.46), encoded by Latilactobacillus_curvatus_ELA214061__testmultiplegenomes.RAST.CDS.455.
- DTDP-4-dehydro-6-deoxy-D-glucose -> DTDP-4-dehydro-6-deoxy-L-mannose in the cytosol. dTDP 4 dehydro 6 deoxy D glucose 3 5 epimerase (EC 5.1.3.13), encoded by unknown gene.
- NADP+ + DTDP-L-rhamnose <-> H+ + NADPH + DTDP-4-dehydro-6-deoxy-L-mannose in the cytosol. dTDP 6 deoxy L mannose NADP plus 4 oxidoreductase (EC 1.1.1.133), encoded by Latilactobacillus_curvatus_ELA214061__testmultiplegenomes.RAST.CDS.1449.

Subsystem: Streptomycin biosynthesis